# Nucleotide metabolism - Macrotis lagotis (bilby)
KEGG pathway mlao01232
Organism: Macrotis lagotis (bilby) (Eukaryotes > Animals > Mammals > other Metatheria)
The steps and any description are KEGG's general ones. This genome's genes are matched to them by orthology.
Only part of this genome's gene assignments is listed here.
Class: Pathway map

Deoxyribonucleotide biosynthesis, ADP/GDP/CDP/UDP => dATP/dGTP/dCTP/dUTP (module M00053, complete in this genome):
1) ADP => dADP. dADP + Thioredoxin disulfide + H2O <=> Thioredoxin + ADP (R02017, EC 1.17.4.1). Catalysed by ribonucleoside-diphosphate reductase subunit M1: RRM1 (141508588); ribonucleoside-diphosphate reductase subunit M2: RRM2B (141497911), RRM2 (141504637).
2) dADP <=> dATP. ATP + dADP <=> ADP + dATP (R01137, EC 2.7.4.6). Catalysed by nucleoside-diphosphate kinase: NME4 (141495564), 141501727, NME7 (141512761), 141513661, NME1 (141513662), NME6 (141515590).
3) New starting compound: GDP => dGDP. dGDP + Thioredoxin disulfide + H2O <=> GDP + Thioredoxin (R02019, EC 1.17.4.1). Catalysed by ribonucleoside-diphosphate reductase subunit M1: RRM1; ribonucleoside-diphosphate reductase subunit M2: RRM2B, RRM2.
4) dGDP <=> dGTP. ATP + dGDP <=> ADP + dGTP (R01857, EC 2.7.4.6). Catalysed by nucleoside-diphosphate kinase: NME4, 141501727, NME7, 141513661, NME1, NME6.
5) New starting compound: CDP => dCDP. dCDP + Thioredoxin disulfide + H2O <=> Thioredoxin + CDP (R02024, EC 1.17.4.1). Catalysed by ribonucleoside-diphosphate reductase subunit M1: RRM1; ribonucleoside-diphosphate reductase subunit M2: RRM2B, RRM2.
6) dCDP <=> dCTP. ATP + dCDP <=> ADP + dCTP (R02326, EC 2.7.4.6). Catalysed by nucleoside-diphosphate kinase: NME4, 141501727, NME7, 141513661, NME1, NME6.
7) New starting compound: UDP <=> dUDP. dUDP + Thioredoxin disulfide + H2O <=> Thioredoxin + UDP (R02018, EC 1.17.4.1). Catalysed by ribonucleoside-diphosphate reductase subunit M1: RRM1; ribonucleoside-diphosphate reductase subunit M2: RRM2B, RRM2.
8) dUDP <=> dUTP. ATP + dUDP <=> ADP + dUTP (R02331, EC 2.7.4.6). Catalysed by nucleoside-diphosphate kinase: NME4, 141501727, NME7, 141513661, NME1, NME6.

Adenine ribonucleotide degradation, AMP => Urate (module M00958, complete in this genome):
1) AMP => IMP. AMP + H2O <=> IMP + Ammonia (R00181, EC 3.5.4.6). Catalysed by AMP deaminase: AMPD2 (141488355), AMPD1 (141488433), AMPD3 (141518353).
2) IMP => Inosine. IMP + H2O <=> Inosine + Orthophosphate (R01126, EC 3.1.3.5). Catalysed by 5'-nucleotidase: NT5M (141502323), NT5C1A (141508746), NT5DC4 (141513169), 141518609, NT5C2 (141521336); 5'-nucleotidase: NT5E (141487655).
3) From the substrate of step 1: AMP => Adenosine. AMP + H2O <=> Adenosine + Orthophosphate (R00183, EC 3.1.3.5). Catalysed by 5'-nucleotidase: NT5M, NT5C1A, NT5DC4, 141518609, NT5C2; 5'-nucleotidase: NT5E.
4) Adenosine => Inosine. Adenosine + H2O <=> Inosine + Ammonia (R01560, EC 3.5.4.4). Catalysed by adenosine deaminase: ADA (141504818); adenosine deaminase CECR1: ADA2 (141493510).
5) Inosine <=> Hypoxanthine. Inosine + Orthophosphate <=> Hypoxanthine + alpha-D-Ribose 1-phosphate (R01863, EC 2.4.2.1). Catalysed by purine-nucleoside phosphorylase: PNP (141521946).
6) Hypoxanthine => Xanthine. Hypoxanthine + NAD+ + H2O <=> Xanthine + NADH + H+ (R01768, EC 1.17.1.4). Catalysed by xanthine dehydrogenase/oxidase: XDH (141504574). Alternatively: Hypoxanthine + Oxygen + H2O <=> Xanthine + Hydrogen peroxide (R01769, EC 1.17.3.2). Catalysed by xanthine dehydrogenase/oxidase: XDH.
7) Xanthine => Urate. Xanthine + NAD+ + H2O <=> Urate + NADH + H+ (R02103, EC 1.17.1.4). Catalysed by xanthine dehydrogenase/oxidase: XDH. Alternatively: Xanthine + H2O + Oxygen <=> Urate + Hydrogen peroxide (R02107, EC 1.17.3.2). Catalysed by xanthine dehydrogenase/oxidase: XDH.

Pyrimidine deoxyribonucleotide biosynthesis, UDP => dTTP (module M00938, complete in this genome):
1) UDP <=> dUDP. Reaction R02018 (RRM1, RRM2B, RRM2), as in step 7 of module M00053.
2) dUDP <=> dUTP. Reaction R02331 (NME4, 141501727, NME7, 141513661, NME1, NME6), as in step 8 of module M00053.
3) dUTP => dUMP. dUTP + H2O <=> dUMP + Diphosphate (R02100, EC 3.6.1.23). Catalysed by dUTP diphosphatase: DUT (141521811).
4) dUMP => dTMP. dUMP + 5,10-Methylenetetrahydrofolate <=> Dihydrofolate + dTMP (R02101, EC 2.1.1.45). Catalysed by thymidylate synthase: TYMS (141501999).
5) dTMP => dTDP. ATP + dTMP <=> ADP + dTDP (R02094, EC 2.7.4.9). Catalysed by dTMP kinase: DTYMK (141490605).
6) dTDP <=> dTTP. ATP + dTDP <=> ADP + dTTP (R02093, EC 2.7.4.6). Catalysed by nucleoside-diphosphate kinase: NME4, 141501727, NME7, 141513661, NME1, NME6.

Adenine ribonucleotide biosynthesis, IMP => ADP,ATP (module M00049, complete in this genome):
1) IMP => N6-(1,2-Dicarboxyethyl)-AMP. GTP + IMP + L-Aspartate <=> GDP + Orthophosphate + N6-(1,2-Dicarboxyethyl)-AMP (R01135, EC 6.3.4.4). Catalysed by adenylosuccinate synthase: ADSS1 (141506434), ADSS2 (141513239).
2) N6-(1,2-Dicarboxyethyl)-AMP => AMP. N6-(1,2-Dicarboxyethyl)-AMP <=> Fumarate + AMP (R01083, EC 4.3.2.2). Catalysed by adenylosuccinate lyase: ADSL (141515435).
3) AMP <=> ADP. ATP + AMP <=> 2 ADP (R00127, EC 2.7.4.3). Catalysed by adenylate kinase: AK8 (141505214), AK1 (141505327), AK7 (141506339), AK2 (141508815), AK5 (141512304), AK4 (141512371); adenylate kinase: AK6 (141502913). Alternatively: Nucleoside triphosphate + AMP <=> NDP + ADP (R00333, EC 2.7.4.10). Catalysed by nucleoside-triphosphate--adenylate kinase: AK3 (141495760).
4) ADP <=> ATP. ATP + NDP <=> ADP + Nucleoside triphosphate (R00331, EC 2.7.4.6). Catalysed by nucleoside-diphosphate kinase: NME4, 141501727, NME7, 141513661, NME1, NME6.

Guanine ribonucleotide biosynthesis, IMP => GDP,GTP (module M00050, complete in this genome):
1) IMP => Xanthosine 5'-phosphate. IMP + NAD+ + H2O <=> Xanthosine 5'-phosphate + NADH + H+ (R01130, EC 1.1.1.205). Catalysed by IMP dehydrogenase: 141492972, IMPDH2 (141495964).
2) Xanthosine 5'-phosphate => GMP. ATP + Xanthosine 5'-phosphate + Ammonia <=> AMP + Diphosphate + GMP (R01230, EC 6.3.5.2). Catalysed by GMP synthase (glutamine-hydrolysing): GMPS (141490652). Alternatively: ATP + Xanthosine 5'-phosphate + L-Glutamine + H2O <=> AMP + Diphosphate + GMP + L-Glutamate (R01231, EC 6.3.5.2). Catalysed by GMP synthase (glutamine-hydrolysing): GMPS.
3) GMP <=> GDP. ATP + GMP <=> ADP + GDP (R00332, EC 2.7.4.8). Catalysed by guanylate kinase: GUK1 (141495907).
4) GDP <=> GTP. ATP + GDP <=> ADP + GTP (R00330, EC 2.7.4.6). Catalysed by nucleoside-diphosphate kinase: NME4, 141501727, NME7, 141513661, NME1, NME6.

Pyrimidine ribonucleotide biosynthesis, UMP => UDP/UTP,CDP/CTP (module M00052, complete in this genome):
1) UMP <=> UDP. ATP + UMP <=> ADP + UDP (R00158, EC 2.7.4.14). Catalysed by UMP-CMP kinase: CMPK1 (141512497).
2) UDP <=> UTP. ATP + UDP <=> ADP + UTP (R00156, EC 2.7.4.6). Catalysed by nucleoside-diphosphate kinase: NME4, 141501727, NME7, 141513661, NME1, NME6.
3) UTP => CTP. ATP + UTP + Ammonia <=> ADP + Orthophosphate + CTP (R00571, EC 6.3.4.2). Catalysed by CTP synthase: CTPS2 (141491435), CTPS1 (141508819). Alternatively: ATP + UTP + L-Glutamine + H2O <=> ADP + Orthophosphate + CTP + L-Glutamate (R00573, EC 6.3.4.2). Catalysed by CTP synthase: CTPS2, CTPS1.
4) CTP <=> CDP. ATP + CDP <=> ADP + CTP (R00570, EC 2.7.4.6). Catalysed by nucleoside-diphosphate kinase: NME4, 141501727, NME7, 141513661, NME1, NME6.

Guanine ribonucleotide degradation, GMP => Urate (module M00959, complete in this genome):
1) GMP => Guanosine. GMP + H2O <=> Guanosine + Orthophosphate (R01227, EC 3.1.3.5). Catalysed by 5'-nucleotidase: NT5M, NT5C1A, NT5DC4, 141518609, NT5C2; 5'-nucleotidase: NT5E.
2) Guanosine <=> Guanine. Guanosine + Orthophosphate <=> Guanine + alpha-D-Ribose 1-phosphate (R02147, EC 2.4.2.1). Catalysed by purine-nucleoside phosphorylase: PNP.
3) Guanine => Xanthine. Guanine + H2O <=> Xanthine + Ammonia (R01676, EC 3.5.4.3). Catalysed by guanine deaminase: GDA (141498428).
4) Xanthine => Urate. Reaction R02103 (XDH), as in step 7 of module M00958. Alternatively: Reaction R02107 (XDH), as in step 7 of module M00958.

Further reactions:
  ADP => AMP. ADP + H2O <=> AMP + Orthophosphate (R00122, EC 3.6.1.5). Catalysed by apyrase: ENTPD3 (141494428), ENTPD8 (141505092), ENTPD1 (141521110).
  Adenine <=> AMP. AMP + Diphosphate <=> Adenine + 5-Phospho-alpha-D-ribose 1-diphosphate (R00190, EC 2.4.2.7). Catalysed by adenine phosphoribosyltransferase: APRT (141498195).
  GDP => GMP. GDP + H2O <=> GMP + Orthophosphate (R00328, EC 3.6.1.5, 3.6.1.6). Catalysed by apyrase: ENTPD3, ENTPD8, ENTPD1; ectonucleoside triphosphate diphosphohydrolase 5/6: ENTPD6 (141504356), ENTPD5 (141522363); soluble calcium-activated nucleotidase 1: CANT1 (141514307); ectonucleoside triphosphate diphosphohydrolase 4: ENTPD4 (141494275).
  GMP => IMP. IMP + Ammonia + NADP+ <=> GMP + NADPH + H+ (R01134, EC 1.7.1.7). Catalysed by GMP reductase: GMPR (141502538), GMPR2 (141521845).
  Deoxyguanosine => dGMP. ATP + Deoxyguanosine <=> ADP + dGMP (R01967, EC 2.7.1.113). Catalysed by deoxycitidine/deoxyadenosine/deoxyguanosine kinase: DCK (141517436).
  dGMP => Deoxyguanosine. dGMP + H2O <=> Deoxyguanosine + Orthophosphate (R01968, EC 3.1.3.5, 3.1.3.89). Catalysed by 5'-nucleotidase: NT5M, NT5C1A, NT5DC4, 141518609, NT5C2; 5'-deoxynucleotidase: HDDC2 (141487916); 5'-nucleotidase: NT5E.
  Deoxyguanosine <=> Guanine. Deoxyguanosine + Orthophosphate <=> Guanine + 2-Deoxy-D-ribose 1-phosphate (R01969, EC 2.4.2.1). Catalysed by purine-nucleoside phosphorylase: PNP.
  dGMP <=> dGDP. ATP + dGMP <=> ADP + dGDP (R02090, EC 2.7.4.8). Catalysed by guanylate kinase: GUK1.
  CDP => CMP. CDP + H2O <=> CMP + Orthophosphate (R00514, EC 3.6.1.5). Catalysed by apyrase: ENTPD3, ENTPD8, ENTPD1.
  UMP => Uridine. UMP + H2O <=> Uridine + Orthophosphate (R00963, EC 3.1.3.5). Catalysed by 5'-nucleotidase: NT5M, NT5C1A, NT5DC4, 141518609, NT5C2; 5'-nucleotidase: NT5E.
  Uridine => UMP. ATP + Uridine <=> ADP + UMP (R00964, EC 2.7.1.48). Catalysed by uridine kinase: UCKL1 (141505035), UCK1 (141505236), UCK2 (141512724).
  Uridine => UMP. GTP + Uridine <=> GDP + UMP (R00968, EC 2.7.1.48). Catalysed by uridine kinase: UCKL1, UCK1, UCK2.
  Uridine <=> Uracil. Uridine + Orthophosphate <=> Uracil + alpha-D-Ribose 1-phosphate (R01876, EC 2.4.2.3). Catalysed by uridine phosphorylase: UPP1 (141496113), UPP2 (141507865).
  CMP => Cytidine. CMP + H2O <=> Cytidine + Orthophosphate (R00511, EC 3.1.3.5). Catalysed by 5'-nucleotidase: NT5M, NT5C1A, NT5DC4, 141518609, NT5C2; 5'-nucleotidase: NT5E.
  Cytidine => CMP. ATP + Cytidine <=> ADP + CMP (R00513, EC 2.7.1.48). Catalysed by uridine kinase: UCKL1, UCK1, UCK2.
  CMP <=> CDP. ATP + CMP <=> ADP + CDP (R00512, EC 2.7.4.14). Catalysed by UMP-CMP kinase: CMPK1.
  Cytidine => CMP. GTP + Cytidine <=> GDP + CMP (R00517, EC 2.7.1.48). Catalysed by uridine kinase: UCKL1, UCK1, UCK2.
  Cytidine => Uridine. Cytidine + H2O <=> Uridine + Ammonia (R01878, EC 3.5.4.5). Catalysed by cytidine deaminase: CDA (141509036).
  dCTP => dCMP. dCTP + H2O <=> dCMP + Diphosphate (R01668, EC 3.6.1.12). Catalysed by dCTP diphosphatase: DCTPP1 (141502880).
  dCMP => dUMP. dCMP + H2O <=> dUMP + Ammonia (R01663, EC 3.5.4.12). Catalysed by dCMP deaminase: DCTD (141517657).
  dUMP => dUDP. ATP + dUMP <=> ADP + dUDP (R02098, EC 2.7.4.9). Catalysed by dTMP kinase: DTYMK.
  dUMP => Deoxyuridine. dUMP + H2O <=> Deoxyuridine + Orthophosphate (R02102, EC 3.1.3.5, 3.1.3.89). Catalysed by 5'-nucleotidase: NT5M, NT5C1A, NT5DC4, 141518609, NT5C2; 5'-deoxynucleotidase: HDDC2; 5'-nucleotidase: NT5E.
  Deoxyuridine => dUMP. ATP + Deoxyuridine <=> ADP + dUMP (R02099, EC 2.7.1.21). Catalysed by thymidine kinase: TK2 (141500190), TK1 (141514325).
  dCMP => Deoxycytidine. dCMP + H2O <=> Deoxycytidine + Orthophosphate (R01664, EC 3.1.3.5, 3.1.3.89). Catalysed by 5'-nucleotidase: NT5M, NT5C1A, NT5DC4, 141518609, NT5C2; 5'-deoxynucleotidase: HDDC2; 5'-nucleotidase: NT5E.
  Deoxycytidine => dCMP. ATP + Deoxycytidine <=> ADP + dCMP (R01666, EC 2.7.1.74). Catalysed by deoxycitidine/deoxyadenosine/deoxyguanosine kinase: DCK.
  dCMP <=> dCDP. ATP + dCMP <=> ADP + dCDP (R01665, EC 2.7.4.14). Catalysed by UMP-CMP kinase: CMPK1.
  Deoxycytidine => Deoxyuridine. Deoxycytidine + H2O <=> Deoxyuridine + Ammonia (R02485, EC 3.5.4.5). Catalysed by cytidine deaminase: CDA.
  dTMP => Thymidine. dTMP + H2O <=> Thymidine + Orthophosphate (R01569, EC 3.1.3.5, 3.1.3.89). Catalysed by 5'-nucleotidase: NT5M, NT5C1A, NT5DC4, 141518609, NT5C2; 5'-deoxynucleotidase: HDDC2; 5'-nucleotidase: NT5E.
  Thymidine => dTMP. ATP + Thymidine <=> ADP + dTMP (R01567, EC 2.7.1.21). Catalysed by thymidine kinase: TK2, TK1.
  Thymidine <=> Thymine. Thymidine + Orthophosphate <=> Thymine + 2-Deoxy-D-ribose 1-phosphate (R01570, EC 2.4.2.4). Catalysed by thymidine phosphorylase: TYMP (141515510).
  dTDP => dTMP. dTDP + H2O <=> dTMP + Orthophosphate (R02092, EC 3.6.1.5). Catalysed by apyrase: ENTPD3, ENTPD8, ENTPD1.
  dTTP => dTDP. dTTP + H2O <=> dTDP + Orthophosphate (R02095, EC 3.6.1.5). Catalysed by apyrase: ENTPD3, ENTPD8, ENTPD1.
  dTTP => dTMP. dTTP + H2O <=> dTMP + Diphosphate (R11323, EC 3.6.1.9, 3.6.1.-). Catalysed by ectonucleotide pyrophosphatase/phosphodiesterase family member 1/3: ENPP3 (141487960), ENPP1 (141487963); putative bifunctional nucleoside triphosphate pyrophosphatase / methyltransferase: ASMTL (141506681).
  Adenosine <=> AMP. ATP + Adenosine <=> ADP + AMP (R00185, EC 2.7.1.20). Catalysed by adenosine kinase: ADK (141520924).
  Adenosine <=> Adenine. Adenosine + Orthophosphate <=> Adenine + alpha-D-Ribose 1-phosphate (R01561, EC 2.4.2.1). Catalysed by purine-nucleoside phosphorylase: PNP.
  Xanthosine 5'-phosphate => Xanthosine. Xanthosine 5'-phosphate + H2O <=> Xanthosine + Orthophosphate (R02719, EC 3.1.3.5). Catalysed by 5'-nucleotidase: NT5M, NT5C1A, NT5DC4, 141518609, NT5C2; 5'-nucleotidase: NT5E.
  Xanthosine <=> Xanthine. Xanthosine + Orthophosphate <=> Xanthine + alpha-D-Ribose 1-phosphate (R02297, EC 2.4.2.1). Catalysed by purine-nucleoside phosphorylase: PNP.
  ATP => ADP. ATP + H2O <=> ADP + Orthophosphate (R00086, EC 3.6.1.15, 3.6.1.5, 3.6.1.-). Catalysed by adenosinetriphosphatase: ENTPD2 (141505102); apyrase: ENTPD3, ENTPD8, ENTPD1; nucleoside-triphosphatase: NTPCR (141513298).
  ATP => AMP. ATP + H2O <=> AMP + Diphosphate (R00087, EC 3.6.1.9). Catalysed by ectonucleotide pyrophosphatase/phosphodiesterase family member 1/3: ENPP3, ENPP1.
  GTP => GDP. GTP + H2O <=> GDP + Orthophosphate (R00335, EC 3.6.1.5). Catalysed by apyrase: ENTPD3, ENTPD8, ENTPD1.
  GTP => GMP. GTP + H2O <=> GMP + Diphosphate (R00426, EC 3.6.1.9). Catalysed by ectonucleotide pyrophosphatase/phosphodiesterase family member 1/3: ENPP3, ENPP1.
  UTP => UDP. UTP + H2O <=> UDP + Orthophosphate (R00159, EC 3.6.1.5). Catalysed by apyrase: ENTPD3, ENTPD8, ENTPD1.
  UTP => UMP. UTP + H2O <=> UMP + Diphosphate (R00662, EC 3.6.1.9, 3.6.1.-). Catalysed by ectonucleotide pyrophosphatase/phosphodiesterase family member 1/3: ENPP3, ENPP1; putative bifunctional nucleoside triphosphate pyrophosphatase / methyltransferase: ASMTL.
  CTP => CMP. CTP + H2O <=> CMP + Diphosphate (R00515, EC 3.6.1.9, 3.6.1.-). Catalysed by ectonucleotide pyrophosphatase/phosphodiesterase family member 1/3: ENPP3, ENPP1; putative bifunctional nucleoside triphosphate pyrophosphatase / methyltransferase: ASMTL.
  CTP => CDP. CTP + H2O <=> CDP + Orthophosphate (R00569, EC 3.6.1.5). Catalysed by apyrase: ENTPD3, ENTPD8, ENTPD1.
  XTP => Xanthosine 5'-phosphate. XTP + H2O <=> Xanthosine 5'-phosphate + Diphosphate (R02720, EC 3.6.1.66). Catalysed by XTP/dITP diphosphohydrolase: ITPA (141518246).
  dIDP <=> dITP. ATP + dIDP <=> ADP + dITP (R03530, EC 2.7.4.6). Catalysed by nucleoside-diphosphate kinase: NME4, 141501727, NME7, 141513661, NME1, NME6.
  dITP => 2'-Deoxyinosine 5'-phosphate. dITP + H2O <=> 2'-Deoxyinosine 5'-phosphate + Diphosphate (R03531, EC 3.6.1.66). Catalysed by XTP/dITP diphosphohydrolase: ITPA.
  2'-Deoxyinosine 5'-phosphate => Deoxyinosine. 2'-Deoxyinosine 5'-phosphate + H2O <=> Deoxyinosine + Orthophosphate (R12958, EC 3.1.3.5, 3.1.3.89). Catalysed by 5'-nucleotidase: NT5M, NT5C1A, NT5DC4, 141518609, NT5C2; 5'-deoxynucleotidase: HDDC2; 5'-nucleotidase: NT5E.
  Deoxyinosine <=> Hypoxanthine. Deoxyinosine + Orthophosphate <=> Hypoxanthine + 2-Deoxy-D-ribose 1-phosphate (R02748, EC 2.4.2.1). Catalysed by purine-nucleoside phosphorylase: PNP.
  ITP => IDP. ITP + H2O <=> IDP + Orthophosphate (R00719, EC 3.6.1.5). Catalysed by apyrase: ENTPD3, ENTPD8, ENTPD1.
  IDP <=> ITP. ATP + IDP <=> ADP + ITP (R00722, EC 2.7.4.6). Catalysed by nucleoside-diphosphate kinase: NME4, 141501727, NME7, 141513661, NME1, NME6.
  IDP => IMP. IDP + H2O <=> IMP + Orthophosphate (R00961, EC 3.6.1.5, 3.6.1.6). Catalysed by apyrase: ENTPD3, ENTPD8, ENTPD1; ectonucleoside triphosphate diphosphohydrolase 5/6: ENTPD6, ENTPD5; soluble calcium-activated nucleotidase 1: CANT1; ectonucleoside triphosphate diphosphohydrolase 4: ENTPD4.
  dAMP <=> dADP. ATP + dAMP <=> ADP + dADP (R01547, EC 2.7.4.3). Catalysed by adenylate kinase: AK8, AK1, AK7, AK2, AK5, AK4; adenylate kinase: AK6.
  dAMP => Deoxyadenosine. dAMP + H2O <=> Deoxyadenosine + Orthophosphate (R02088, EC 3.1.3.5, 3.1.3.89). Catalysed by 5'-nucleotidase: NT5M, NT5C1A, NT5DC4, 141518609, NT5C2; 5'-deoxynucleotidase: HDDC2; 5'-nucleotidase: NT5E.
  Deoxyadenosine => dAMP. ATP + Deoxyadenosine <=> ADP + dAMP (R02089, EC 2.7.1.76). Catalysed by deoxycitidine/deoxyadenosine/deoxyguanosine kinase: DCK.
  Deoxyadenosine => Deoxyinosine. Deoxyadenosine + H2O <=> Deoxyinosine + Ammonia (R02556, EC 3.5.4.4). Catalysed by adenosine deaminase: ADA; adenosine deaminase CECR1: ADA2.
  Deoxyadenosine <=> Adenine. Deoxyadenosine + Orthophosphate <=> Adenine + 2-Deoxy-D-ribose 1-phosphate (R02557, EC 2.4.2.1). Catalysed by purine-nucleoside phosphorylase: PNP.

Modules complete in this genome:
  Adenine ribonucleotide biosynthesis, IMP => ADP,ATP (M00049)
  Guanine ribonucleotide biosynthesis, IMP => GDP,GTP (M00050)
  Pyrimidine ribonucleotide biosynthesis, UMP => UDP/UTP,CDP/CTP (M00052)
  Deoxyribonucleotide biosynthesis, ADP/GDP/CDP/UDP => dATP/dGTP/dCTP/dUTP (M00053)
  Pyrimidine deoxyribonucleotide biosynthesis, UDP => dTTP (M00938)
  Guanine ribonucleotide degradation, GMP => Urate (M00959)
  Adenine ribonucleotide degradation, AMP => Urate (M00958)
